# Cardiolipin Biosynthesis CL(i-12:0/i-15:0/a-17:0/a-25:0) (SMP0052091, PW052999)

Organism: Homo sapiens
Category: Disease

## Description
Cardiolipin (CL) is an important component of the inner mitochondrial membrane where it constitutes about 20% of the total lipid composition. It is essential for the optimal function of numerous enzymes that are involved in mitochondrial energy metabolism. (Wikipedia) Cardiolipin biosynthesis occurs mainly in the mitochondria, but there also exists an alternative synthesis route for CDP-diacylglycerol that takes place in the endoplasmic reticulum. This second route may supplement this pathway. All membrane-localized enzymes are coloured dark green in the image. First, dihydroxyacetone phosphate (or glycerone phosphate) from glycolysis is used by the cytosolic enzyme glycerol-3-phosphate dehydrogenase [NAD(+)] to synthesize sn-glycerol 3-phosphate. Second, the mitochondrial outer membrane enzyme glycerol-3-phosphate acyltransferase esterifies an acyl-group to the sn-1 position of sn-glycerol 3-phosphate to form 1-acyl-sn-glycerol 3-phosphate (lysophosphatidic acid or LPA). Third, the enzyme 1-acyl-sn-glycerol-3-phosphate acyltransferase converts LPA into phosphatidic acid (PA or 1,2-diacyl-sn-glycerol 3-phosphate) by esterifying an acyl-group to the sn-2 position of the glycerol backbone. PA is then transferred to the inner mitochondrial membrane to continue cardiolipin synthesis. Fourth, magnesium-dependent phosphatidate cytidylyltransferase catalyzes the conversion of PA into CDP-diacylglycerol. Fifth, CDP-diacylglycerol--glycerol-3-phosphate 3-phosphatidyltransferase synthesizes phosphatidylglycerophosphate (PGP). Sixth, phosphatidylglycerophosphatase and protein-tyrosine phosphatase dephosphorylates PGP to form phosphatidylglycerol (PG). Last, cardiolipin synthase catalyzes the synthesis of cardiolipin by transferring a phosphatidyl group from a second CDP-diacylglycerol to PG. It requires a divalent metal cation cofactor. Newly synthesized cardiolipins undergo remodeling, a process carried out by the enzyme tafazzin. A mutated tafazzin gene disrupts this post-synthetic remodeling and causes Barth syndrome (BTHS), an X-linked human disease (PMID: 16973164). BTHS patients seem to lack acyl specificity and consequently, many potential cardiolipin species can exist (PMID: 16226238).

## Reactions and transport
1. NADH + Dihydroxyacetone phosphate + Hydrogen Ion => NAD + Glycerol 3-phosphate; catalyst: Glycerol-3-phosphate dehydrogenase [NAD(+)], cytoplasmic (GPD1)
2. Isododecanoyl-CoA + Glycerol 3-phosphate => Coenzyme A + LPA(i-12:0/0:0); catalyst: Glycerol-3-phosphate acyltransferase 1, mitochondrial (GPAM)
3. LPA(i-12:0/0:0) + Isopentadecanoyl-CoA => Coenzyme A + PA(i-12:0/i-15:0); catalyst: 1-acyl-sn-glycerol-3-phosphate acyltransferase epsilon (AGPAT5)
4. Cytidine triphosphate + PA(i-12:0/i-15:0) => Pyrophosphate + CDP-DG(i-12:0/i-15:0); catalyst: Phosphatidate cytidylyltransferase 2 (CDS2); EC 2.7.7.41
5. Glycerol 3-phosphate + CDP-DG(i-12:0/i-15:0) => PGP(i-12:0/i-15:0) + Cytidine monophosphate; catalyst: CDP-diacylglycerol--glycerol-3-phosphate 3-phosphatidyltransferase, mitochondrial (PGS1); EC 2.7.8.5
6. PGP(i-12:0/i-15:0) + Water => PG(i-12:0/i-15:0) + Phosphate; catalyst: Phosphatidylglycerophosphatase and protein-tyrosine phosphatase 1 (PTPMT1)
7. PG(i-12:0/i-15:0) + CDP-DG(a-17:0/a-25:0) => Cytidine monophosphate + CL(i-12:0/i-15:0/a-17:0/a-25:0); catalyst: Cardiolipin synthase (CRLS1)

## Linked pathways
Glycolysis via Dihydroxyacetone phosphate

## Proteins
Phosphatidate cytidylyltransferase 2 (CDS2, O95674); Cardiolipin synthase (CRLS1, Q9UJA2); CDP-diacylglycerol--glycerol-3-phosphate 3-phosphatidyltransferase, mitochondrial (PGS1, Q32NB8); Glycerol-3-phosphate acyltransferase 1, mitochondrial (GPAM, Q9HCL2); Glycerol-3-phosphate dehydrogenase [NAD(+)], cytoplasmic (GPD1, P21695); Phosphatidylglycerophosphatase and protein-tyrosine phosphatase 1 (PTPMT1, Q8WUK0); 1-acyl-sn-glycerol-3-phosphate acyltransferase epsilon (AGPAT5, Q9NUQ2)

## Metabolites
CDP-DG(a-17:0/a-25:0); CDP-DG(i-12:0/i-15:0); CL(i-12:0/i-15:0/a-17:0/a-25:0); Coenzyme A; Cytidine monophosphate; Cytidine triphosphate; Dihydroxyacetone phosphate; Glycerol 3-phosphate; Hydrogen Ion; Isododecanoyl-CoA; Isopentadecanoyl-CoA; LPA(i-12:0/0:0); NAD; NADH; PA(i-12:0/i-15:0); PG(i-12:0/i-15:0); PGP(i-12:0/i-15:0); Phosphate; Pyrophosphate; Water

## References
PMID 16678169, PMID 21173190, PMID 22409430, PMID 18238778, PMID 16460752, PMID 24549054, PMID 7772607, PMID 14702039, PMID 17974005